856.21 (emmamglass/Bacterial_Pathogens_GENRE_Database): Fatty Acid Degradation
Organism: Fusobacterium varium
5 reactions and 12 genes.
The model file names no subsystems; reactions are grouped by the subsystem or pathway that their identifiers have in BiGG, VMH, KEGG or MetaCyc, so a group may be only a fragment of its pathway.
Gene identifiers with a prefix, such as fva:FV113G1_14090, appear to be sequence matches in KEGG and can belong to other species.

1. Long-chain-fatty-acid:[acyl-carrier-protein] ligase (AMP-forming), EC 6.2.1.20
   Higher fatty acid + ATP + ACP <-> PPi + AMP + H+ + Acyl-[acyl-carrier protein]  (cytosol)
   Genes: fva:FV113G1_14090

2. Butanoyl-CoA:oxygen 2-oxidoreductase, EC 1.3.3.6, 1.3.8.1, 1.3.99.-
   FAD + Butyryl-CoA <-> FADH2 + Crotonyl-CoA  (cytosol)
   Genes: fnu:FN1424 or ctc:CTC_01387 or fva:FV113G1_26840 or cazo:G3A45_00360

3. Probable Enoyl-Coa Hydratase/Isomerase, EC 4.2.1.-, 4.2.1.17, 4.2.1.55
   H2O + Crotonyl-CoA <-> (S)-3-Hydroxybutyryl-CoA  (cytosol)
   Genes: fva:FV113G1_11860

4. primary_alcohol:NAD+ oxidoreductase, EC 1.1.1.1, 1.1.1.71
   1-Alcohol + NAD <-> NADH + H+ + RCHO  (cytosol)
   Genes: dor:Desor_1168 or fva:FV113G1_03390

5. Acetyl-Coa C-Acyltransferase, Putative / 3-Ketoacyl-Coa Thiolase, Putative, EC 2.3.1.9
   2 Acetyl-CoA <-> CoA + Acetoacetyl-CoA  (cytosol)
   Genes: fva:FV113G1_11850 or ful:C4N20_16090 or fva:FV113G1_21610 or ful:C4N20_11775